CDP-diacylglycerol biosynthesis I in an organism or community that the file does not name
Subsystem of output_orthofinder_from_IAI1 (PaulineGHG/aucomana), a genome-scale metabolic model of an organism or community that the file does not name. It holds 4 reactions and 4 genes.

- glycerone phosphate + NAD(P)H + H+ => sn-glycerol 3-phosphate + NAD(P)+ in the cytosol. glycerol-3-phosphate dehydrogenase (NAD+), encoded by EcHS_A3820.
- an acyl-CoA + sn-glycerol 3-phosphate => a 1-acyl-sn-glycerol 3-phosphate + CoA in the cytosol. glycerol-3-phosphate O-acyltransferase, encoded by EcHS_A4281.
- an acyl-CoA + a 1-acyl-sn-glycerol 3-phosphate => a 1,2-diacyl-sn-glycerol 3-phosphate + CoA in the cytosol. 1-acyl-sn-glycerol-3-phosphate acyltransferase, encoded by EcHS_A3196.
- H+ + CTP + a 1,2-diacyl-sn-glycerol 3-phosphate => a CDP-diacylglycerol + diphosphate in the cytosol. CDP-diglyceride synthase, encoded by EcHS_A0177.